Cardiolipin Biosynthesis CL(i-15:0/16:0/i-20:0/a-21:0) (PW321727)

Organism: Mus musculus
Category: Metabolic
Propagated by homology from PW237865

Description
Cardiolipin (CL) is an important component of the inner mitochondrial membrane where it constitutes about 20% of the total lipid composition. It is essential for the optimal function of numerous enzymes that are involved in mitochondrial energy metabolism (Wikipedia). Cardiolipin biosynthesis occurs mainly in the mitochondria, but there also exists an alternative synthesis route for CDP-diacylglycerol that takes place in the endoplasmic reticulum. This second route may supplement this pathway. All membrane-localized enzymes are coloured dark green in the image. First, dihydroxyacetone phosphate (or glycerone phosphate) from glycolysis is used by the cytosolic enzyme glycerol-3-phosphate dehydrogenase [NAD(+)] to synthesize sn-glycerol 3-phosphate. Second, the mitochondrial outer membrane enzyme glycerol-3-phosphate acyltransferase esterifies an acyl-group to the sn-1 position of sn-glycerol 3-phosphate to form 1-acyl-sn-glycerol 3-phosphate (lysophosphatidic acid or LPA). Third, the enzyme 1-acyl-sn-glycerol-3-phosphate acyltransferase converts LPA into phosphatidic acid (PA or 1,2-diacyl-sn-glycerol 3-phosphate) by esterifying an acyl-group to the sn-2 position of the glycerol backbone. PA is then transferred to the inner mitochondrial membrane to continue cardiolipin synthesis. Fourth, magnesium-dependent phosphatidate cytidylyltransferase catalyzes the conversion of PA into CDP-diacylglycerol. Fifth, CDP-diacylglycerol--glycerol-3-phosphate 3-phosphatidyltransferase synthesizes phosphatidylglycerophosphate (PGP). Sixth, phosphatidylglycerophosphatase and protein-tyrosine phosphatase dephosphorylates PGP to form phosphatidylglycerol (PG). Last, cardiolipin synthase catalyzes the synthesis of cardiolipin by transferring a phosphatidyl group from a second CDP-diacylglycerol to PG. It requires a divalent metal cation cofactor.

Reactions among these elements
1. Dihydroxyacetone phosphate + NADH => Glycerol 3-phosphate + NAD; catalyst: Glycerol-3-phosphate dehydrogenase [NAD(+)], cytoplasmic (Gpd1)
2. Isopentadecanoyl-CoA + Glycerol 3-phosphate => Coenzyme A + LysoPA(i-15:0/0:0); catalyst: Glycerol-3-phosphate acyltransferase

Proteins
Glycerol-3-phosphate dehydrogenase [NAD(+)], cytoplasmic (Gpd1, P13707); Glycerol-3-phosphate dehydrogenase [NAD(+)], cytoplasmic (Gpd1, Q5DTS5); 1-Acyl-sn-glycerol-3-phosphate acyltransferase epsilon (Agpat5, Q9D1E8); 1-acyl-sn-glycerol-3-phosphate acyltransferase epsilon (Agpat5, Q8CGN6); Phosphatidate cytidylyltransferase 2 (Cds2, Q99L43); Phosphatidate cytidylyltransferase 2 (Cds2, Q6NSU1); CDP-diacylglycerol--glycerol-3-phosphate 3-phosphatidyltransferase, mitochondrial (Pgs1, Q8BHF7); CDP-diacylglycerol--glycerol-3-phosphate 3-phosphatidyltransferase, mitochondrial (Pgs1, Q8R4R7); Phosphatidylglycerophosphatase and protein-tyrosine phosphatase 1 (Ptpmt1, Q66GT5); Phosphatidylglycerophosphatase and protein-tyrosine phosphatase 1 (Ptpmt1, Q9D622); Glycerol-3-phosphate acyltransferase; Cardiolipin synthase

Genes in the diagram
Gpam, Crls1

Metabolites
CDP-DG(i-20:0/a-21:0); Coenzyme A; Cytidine monophosphate; Cytidine triphosphate; Dihydroxyacetone phosphate; Glycerol 3-phosphate; Hydrogen Ion; Isopentadecanoyl-CoA; LysoPA(i-15:0/0:0); NAD; NADH; PA(i-15:0/16:0); PG(16:0/16:0); Phosphate; Pyrophosphate; Water